One subsystem of AGORA2 Escherichia coli KTE186, a genome-scale metabolic model of Escherichia coli KTE186, version 2.01: 3 reactions and 8 genes.

1. Superoxide Dismutase, EC 1.15.1.1
   2 H+ + 2 superoxide -> Hydrogen peroxide + O2  (cytosol)
   Genes: A13I_RS15050 or (A13I_RS03385 or WP_000007283.1) or A13I_RS03430 or WP_016238049.1

2. hydrogen peroxide reductase (thioredoxin), EC 1.11.1.7
   Hydrogen peroxide + Reduced thioredoxin -> 2 H2O + Oxidized thioredoxin  (cytosol)
   Genes: A13I_RS15720

3. Hydrogen-Peroxide:Hydrogen-Peroxide Oxidoreductase Ec:1.11.1.6
   2 Hydrogen peroxide -> 2 H2O + O2  (cytosol)
   Genes: (A13I_RS14860 or A13I_RS03020) or (A13I_RS03020 or A13I_RS14860)

Genes: A13I_RS15050, A13I_RS03385, WP_000007283.1, A13I_RS03430, WP_016238049.1, A13I_RS15720, A13I_RS14860, A13I_RS03020

Subsystem: ROS detoxification